One subsystem of NT5021 (franciscozorrilla/melanie_screen_GEMs), a genome-scale metabolic model of an organism or community that the file does not name: 14 reactions and 4 genes.
The model file names no subsystems; reactions are grouped by the subsystem or pathway that their identifiers have in BiGG, VMH, KEGG or MetaCyc, so a group may be only a fragment of its pathway.

reaction | equation | compartment | EC | gene rule | PMID
Fatty acid biosynthesis (n-C10:0) | Acetoacetyl-ACP + 11 H+ + 3 Malonyl-[acyl-carrier protein] + 8 Nicotinamide adenine dinucleotide phosphate - reduced -> 3 Acyl carrier protein + 3 CO2 + Decanoyl-ACP (n-C10:0ACP) + 4 H2O + 8 Nicotinamide adenine dinucleotide phosphate | cytosol | - | NZ_AP021898_1_1062 | -
Fatty acid biosynthesis (n-C12:0) | Decanoyl-ACP (n-C10:0ACP) + 3 H+ + Malonyl-[acyl-carrier protein] + 2 Nicotinamide adenine dinucleotide phosphate - reduced -> Acyl carrier protein + CO2 + Dodecanoyl-ACP (n-C12:0ACP) + H2O + 2 Nicotinamide adenine dinucleotide phosphate | cytosol | - | NZ_AP021898_1_1062 | -
Fatty acid biosynthesis (n-C14:0) | Dodecanoyl-ACP (n-C12:0ACP) + 3 H+ + Malonyl-[acyl-carrier protein] + 2 Nicotinamide adenine dinucleotide phosphate - reduced -> Acyl carrier protein + CO2 + H2O + Myristoyl-ACP (n-C14:0ACP) + 2 Nicotinamide adenine dinucleotide phosphate | cytosol | - | NZ_AP021898_1_1062 | -
Fatty acid biosynthesis (n-C16:0) | 3 H+ + Malonyl-[acyl-carrier protein] + Myristoyl-ACP (n-C14:0ACP) + 2 Nicotinamide adenine dinucleotide phosphate - reduced -> Acyl carrier protein + CO2 + H2O + 2 Nicotinamide adenine dinucleotide phosphate + Palmitoyl-ACP (n-C16:0ACP) | cytosol | - | NZ_AP021898_1_1062 | -
Fatty acid biosynthesis (n-C18:0) | 3 H+ + Malonyl-[acyl-carrier protein] + 2 Nicotinamide adenine dinucleotide phosphate - reduced + Palmitoyl-ACP (n-C16:0ACP) -> Acyl carrier protein + CO2 + H2O + 2 Nicotinamide adenine dinucleotide phosphate + Octadecanoyl-ACP (n-C18:0ACP) | cytosol | - | NZ_AP021898_1_1062 | -
Fatty acid biosynthesis (n-C18:1) | 2 H+ + Malonyl-[acyl-carrier protein] + Nicotinamide adenine dinucleotide phosphate - reduced + Palmitoyl-ACP (n-C16:0ACP) -> Acyl carrier protein + CO2 + H2O + Nicotinamide adenine dinucleotide phosphate + Cis-octadec-11-enoyl-[acyl-carrier protein] (n-C18:1) | cytosol | - | NZ_AP021898_1_1062 | -
KAS HP2 | 2 H+ + Malonyl-[acyl-carrier protein] + Nicotinamide adenine dinucleotide phosphate - reduced + Palmitoyl-ACP (n-C16:0ACP) -> (R)-3-Hydroxyoctadecanoyl-[acyl-carrier protein] + Acyl carrier protein + CO2 + Nicotinamide adenine dinucleotide phosphate | cytosol | - | NZ_AP021898_1_1062 or NZ_AP021898_1_1829 | -
Fatty acid biosynthesis (n-C16:1) | 2 H+ + Malonyl-[acyl-carrier protein] + Myristoyl-ACP (n-C14:0ACP) + Nicotinamide adenine dinucleotide phosphate - reduced -> Acyl carrier protein + CO2 + H2O + Cis-hexadec-9-enoyl-[acyl-carrier protein] (n-C16:1) + Nicotinamide adenine dinucleotide phosphate | cytosol | - | NZ_AP021898_1_1062 | -
KAS HP | 2 H+ + Malonyl-[acyl-carrier protein] + Myristoyl-ACP (n-C14:0ACP) + Nicotinamide adenine dinucleotide phosphate - reduced -> R-3-hydroxypalmitoyl-[acyl-carrier protein] + Acyl carrier protein + CO2 + Nicotinamide adenine dinucleotide phosphate | cytosol | - | NZ_AP021898_1_1062 | -
Fatty acid biosynthesis (n-C14:1) | Dodecanoyl-ACP (n-C12:0ACP) + 2 H+ + Malonyl-[acyl-carrier protein] + Nicotinamide adenine dinucleotide phosphate - reduced -> Acyl carrier protein + CO2 + H2O + Nicotinamide adenine dinucleotide phosphate + Cis-tetradec-7-enoyl-[acyl-carrier protein] (n-C14:1) | cytosol | - | NZ_AP021898_1_1062 | -
C180SN | Acetoacetyl-ACP + 23 H+ + 7 Malonyl-[acyl-carrier protein] + 16 Nicotinamide adenine dinucleotide phosphate - reduced -> 7 Acyl carrier protein + 7 CO2 + 8 H2O + 16 Nicotinamide adenine dinucleotide phosphate + Octadecanoyl-ACP (n-C18:0ACP) | cytosol | - | NZ_AP021898_1_1829 | -
B-ketoacyl synthetase (octadecanoate) | Acetyl-CoA + 23 H+ + 8 Malonyl-CoA + 16 Nicotinamide adenine dinucleotide phosphate - reduced -> 8 CO2 + 9 Coenzyme A + 7 H2O + 16 Nicotinamide adenine dinucleotide phosphate + Octadecanoate (n-C18:0) | cytosol | 2.3.1.41 | NZ_AP021898_1_1446 or (NZ_AP021898_1_1062 and NZ_AP021898_1_1446 and NZ_AP021898_1_1624) or (NZ_AP021898_1_1062 and NZ_AP021898_1_1446 and NZ_AP021898_1_1624 and NZ_AP021898_1_1829) | -
B-ketoacyl synthetase (n-C18:1) | Acetyl-CoA + 22 H+ + 8 Malonyl-CoA + 15 Nicotinamide adenine dinucleotide phosphate - reduced -> 8 CO2 + 9 Coenzyme A + 7 H2O + 15 Nicotinamide adenine dinucleotide phosphate + Octadecenoate (n-C18:1) | cytosol | - | NZ_AP021898_1_1446 or (NZ_AP021898_1_1062 and NZ_AP021898_1_1446 and NZ_AP021898_1_1624) or (NZ_AP021898_1_1062 and NZ_AP021898_1_1446 and NZ_AP021898_1_1624 and NZ_AP021898_1_1829) | -
B-ketoacyl synthetase (n-C16:1) | Acetyl-CoA + 19 H+ + 7 Malonyl-CoA + 13 Nicotinamide adenine dinucleotide phosphate - reduced -> 7 CO2 + 8 Coenzyme A + 6 H2O + Hexadecenoate (n-C16:1) + 13 Nicotinamide adenine dinucleotide phosphate | cytosol | - | NZ_AP021898_1_1446 or (NZ_AP021898_1_1062 and NZ_AP021898_1_1446 and NZ_AP021898_1_1624) or (NZ_AP021898_1_1062 and NZ_AP021898_1_1446 and NZ_AP021898_1_1624 and NZ_AP021898_1_1829) | -

Genes: NZ_AP021898_1_1062, NZ_AP021898_1_1829, NZ_AP021898_1_1446, NZ_AP021898_1_1624

Subsystem: Fatty acid synthesis